resorcinol degradation in an organism or community that the file does not name
Subsystem of CAG-269_sp904384245 (ParkinsonLab/Chicken_microbiome), a genome-scale metabolic model of an organism or community that the file does not name. It holds 3 reactions and 1 gene.

1. 3-oxoadipate:NAD+ oxidoreductase, EC 1.3.1.32
   H+ + NADH + Maleylacetate => NAD + 3-Oxoadipate  (cytosol)
   Genes: k141_343_1_1158

2. 3-oxoadipate:NADP+ oxidoreductase, EC 1.3.1.32
   H+ + NADPH + Maleylacetate => NADP + 3-Oxoadipate  (cytosol)
   Genes: k141_343_1_1158

3. maleylacetate reductase, EC 1.3.1.32
   H+ + NADH + 5-Methylmaleylacetate => NAD + 2-Methyl-3-oxoadipate  (cytosol)
   Genes: k141_343_1_1158